One subsystem of AGORA2 Staphylococcus aureus HI010B, a genome-scale metabolic model of Staphylococcus aureus HI010B, version 2.01: 3 reactions and 1 gene.

1. Myo-Inositol 1-Phosphatase, EC 3.1.3.25
   H2O + 1D-myo-inositol 1-phosphate(2-) → myo-inositol + phosphate  (cytosol)
   Genes: SUY_RS09405
   Rhea 27673; KEGG R01185; MetaNetX MNXR101570

2. Myo-Inositol 3-Phosphatase, EC 3.1.3.25
   H2O + 1D-myo-inositol 3-phosphate(2-) → myo-inositol + phosphate  (cytosol)
   Genes: SUY_RS09405
   Rhea 30742; KEGG R01187; MetaNetX MNXR101574

3. Myo-Inositol 4-Phosphatase, EC 3.1.3.25
   H2O + 1D-myo-inositol 4-phosphate(2-) → myo-inositol + phosphate  (cytosol)
   Genes: SUY_RS09405
   Rhea 30738; KEGG R01186; MetaNetX MNXR101579

Subsystem: Inositol phosphate metabolism